One subsystem of KBase model GCF_000233775.1, a genome-scale metabolic model of Thermovirga lienii DSM 17291: 3 reactions and 2 genes.
The model file names no subsystems; reactions are grouped by the subsystem or pathway that their identifiers have in BiGG, VMH, KEGG or MetaCyc, so a group may be only a fragment of its pathway.

1. Na+/Proline-L symporter
   L-Proline [extracellular space] + Na+ [extracellular space] ⇌ L-Proline [cytosol] + Na+ [cytosol]
   Genes: TLIE_RS08265

2. phosphate transport in/out via three Na+ symporter, EC 2.A.58.-.-
   Phosphate [extracellular space] + 3 Na+ [extracellular space] ⇌ Phosphate [cytosol] + 3 Na+ [cytosol]
   Genes: TLIE_RS07145

3. calcium transport in/out via proton antiporter, EC 2.A.19.-.-
   Ca2+ [extracellular space] + H+ [cytosol] → Ca2+ [cytosol] + H+ [extracellular space]

Genes: TLIE_RS08265, TLIE_RS07145

Subsystem: Transport, extracellular